One subsystem of AGORA2 Escherichia coli P0305260 11, a genome-scale metabolic model of Escherichia coli P0305260 11, version 2.01: 12 reactions and 10 genes.

1. 3-methyl-2-oxobutanoate hydroxymethyltransferase, EC 2.1.2.11
   3-methyl-2-oxobutanoate + H2O + 5,10-Methylenetetrahydrofolate -> 2-Dehydropantoate + 5,6,7,8-Tetrahydrofolate  (cytosol)
   Genes: 1116085.3.126.peg
   MetaNetX MNXR3626

2. 2-dehydropantoate 2-reductase, EC 1.1.1.169
   2-Dehydropantoate + H+ + NADPH -> NADP+ + (R)-Pantoate  (cytosol)
   Genes: 1116085.3.514.peg

3. pantothenate synthase, EC 6.3.2.1
   beta-alanine + ATP + (R)-Pantoate -> AMP + H+ + (R)-Pantothenate + Diphosphate  (cytosol)
   Genes: 1116085.3.125.peg
   MetaNetX MNXR4088

4. Pantothenate Kinase, EC 2.7.1.33
   ATP + (R)-Pantothenate -> D-4-Phosphopantothenate + ADP + H+  (cytosol)
   Genes: 1116085.3.4290_7.peg
   Rhea 16376; KEGG R03018; MetaNetX MNXR103050

5. Phosphopantothenate-Cysteine Ligase, EC 6.3.2.-, 6.3.2.5
   D-4-Phosphopantothenate + ATP + L-cysteine -> N-((R)-4-Phosphopantothenoyl)-L-cysteine + AMP + H+ + Diphosphate  (cytosol)
   Genes: ECP030526011_RS19510
   Rhea 25159; KEGG R04230; MetaNetX MNXR103120

6. Phosphopantothenoylcysteine Decarboxylase, EC 4.1.1.36
   N-((R)-4-Phosphopantothenoyl)-L-cysteine + H+ -> CO2 + Pantetheine 4-phosphate  (cytosol)
   Genes: 1116085.3.3906.peg
   Rhea 16796; KEGG R03269; MetaNetX MNXR103098

7. Phosphopantetheine Adenylyltransferase (Ec 2.7.7.3)
   ATP + H+ + Pantetheine 4-phosphate -> Dephospho-CoA + Diphosphate  (cytosol)
   Genes: 1116085.3.3901_15.peg
   MetaNetX MNXR4514

8. Dephospho Coenzyme A Kinase, EC 2.7.1.24
   ATP + Dephospho-CoA -> ADP + CoA + H+  (cytosol)
   Genes: 1116085.3.94_12.peg
   Rhea 18248; KEGG R00130; MetaNetX MNXR97762

9. ATP:Pantothenate 4-Phosphotransferase, EC 2.7.1.33
   ATP + pantetheine <-> ADP + H+ + Pantetheine 4-phosphate  (cytosol)
   Genes: 1116085.3.4290_7.peg
   MetaNetX MNXR5843

10. (R)-4-Phosphopantothenate:L-Cysteine Ligase Ec:6.3.2.5
   D-4-Phosphopantothenate + CTP + L-cysteine -> N-((R)-4-Phosphopantothenoyl)-L-cysteine + CMP + H+ + Diphosphate  (cytosol)
   Genes: 1116085.3.3906.peg
   MetaNetX MNXR4400

11. acyl-carrier protein synthase, EC 2.7.8.7
   apoprotein + CoA -> acyl carrier protein + H+ + adenosine 3,5-bismonophosphate(4-)  (cytosol)
   Genes: ECP030526011_RS13915
   MetaNetX MNXR81542

12. [acyl-carrier-protein] phosphodiesterase, EC 3.1.4.14
   acyl carrier protein + H2O -> apoprotein + H+ + Pantetheine 4-phosphate  (cytosol)
   Genes: ECP030526011_RS02535
   MetaNetX MNXR81549

Subsystem: CoA synthesis